Cardiolipin Biosynthesis CL(18:0/22:6(4Z,7Z,10Z,13Z,16Z,19Z)/20:3(11Z,14Z,17Z)/18:4(6Z,9Z,12Z,15Z)) (SMP0651613)

Organism: Rattus norvegicus
Category: Metabolite Pathway / Metabolic

Description
Cardiolipin (CL) is an important component of the inner mitochondrial membrane where it constitutes about 20% of the total lipid composition. It is essential for the optimal function of numerous enzymes that are involved in mitochondrial energy metabolism (Wikipedia). Cardiolipin biosynthesis occurs mainly in the mitochondria, but there also exists an alternative synthesis route for CDP-diacylglycerol that takes place in the endoplasmic reticulum. This second route may supplement this pathway. All membrane-localized enzymes are coloured dark green in the image. First, dihydroxyacetone phosphate (or glycerone phosphate) from glycolysis is used by the cytosolic enzyme glycerol-3-phosphate dehydrogenase [NAD(+)] to synthesize sn-glycerol 3-phosphate. Second, the mitochondrial outer membrane enzyme glycerol-3-phosphate acyltransferase esterifies an acyl-group to the sn-1 position of sn-glycerol 3-phosphate to form 1-acyl-sn-glycerol 3-phosphate (lysophosphatidic acid or LPA). Third, the enzyme 1-acyl-sn-glycerol-3-phosphate acyltransferase converts LPA into phosphatidic acid (PA or 1,2-diacyl-sn-glycerol 3-phosphate) by esterifying an acyl-group to the sn-2 position of the glycerol backbone. PA is then transferred to the inner mitochondrial membrane to continue cardiolipin synthesis. Fourth, magnesium-dependent phosphatidate cytidylyltransferase catalyzes the conversion of PA into CDP-diacylglycerol. Fifth, CDP-diacylglycerol--glycerol-3-phosphate 3-phosphatidyltransferase synthesizes phosphatidylglycerophosphate (PGP). Sixth, phosphatidylglycerophosphatase and protein-tyrosine phosphatase dephosphorylates PGP to form phosphatidylglycerol (PG). Last, cardiolipin synthase catalyzes the synthesis of cardiolipin by transferring a phosphatidyl group from a second CDP-diacylglycerol to PG. It requires a divalent metal cation cofactor.

References
PMID 15057822, PMID 22673903, PMID 15489334, PMID 15632090